Organism: Saccharomyces cerevisiae
Category: Metabolite Pathway / Metabolic

Summary
The biosynthesis of cardiolipin (CL) begins in the endoplasmic reticulum. Glycerone phosphate interacts with an NADPH resulting in the release of NADP and glycerol 3-phosphate. Glycerol 3-phosphate reacts with glycerol-3-phosphate O-acyltransferase resulting in the release of 1-acyl-sn-glycerol 3-phosphate (lysophosphatidic acid or LysoPA). The resulting compound reacts with an acyl-CoA via lysophosphatidate acyltransferase, resulting in the release of a phosphatidic acid (PA or 1,2-diacyl-sn-glycerol 3-phosphate). Phosphatidic acid is transported to the mitochondrial outer membrane. Once in, it gets transported into the mitochondrial inner membrane. The phosphatidic acid reacts with cytidine triphosphate through a phosphatidate cytidyltransferase resulting in the release of a CDP-diacylglycerol (CDP-DG). The resulting compound reacts with a glycerol 3-phosphate through a CDP-diacylglycerol-glycerol-3-phosphate 3-phosphatidyltransferase resulting in the release of cytidine monophosphate and phosphatidylglycerophosphate (PGP). PGP reacts with phosphatidylglycerophosphatase GEP4 resulting in the release of phosphatidylglycerol (PG). PG reacts with a CDP-DG through a cardiolipin synthase resulting in the release of CL and cytidine monophosphate. Cardiolipin remodelling begins with the removal of an acyl chain to form 1-monolysocardiolipin (1-MLCL) via the lipase Cld1p. This is followed by the enzyme Taz1p transferring an acyl chain from a phospholipid (e.g. phosphatidylcholine) to reform cardiolipin.

Reactions
1. Hydrogen Ion + Glycerone phosphate + NADPH => NADP + Glycerol 3-phosphate
2. (2E)-Hexadecenoyl-CoA + Glycerol 3-phosphate => Coenzyme A + 1-palmitoylglycerol 3-phosphate; enzyme: Glycerol-3-phosphate O-acyltransferase (GPT2, SCT1)
3. Palmityl-CoA + 1-palmitoylglycerol 3-phosphate => Coenzyme A + PA(14:0/15:1(11Z)); enzyme: oleoyl-CoA: lysophosphatidate acyltransferase (LOA1, ALE1, TGL4, SLC1, TGL5)
4. Transport: PA(14:0/15:1(11Z)) [Mitochondrial Outer Membrane] => PA(14:0/15:1(11Z)) [Inner Membrane]; transporter: Ups1/Mdm35p heterodimer (UPS1, MDM35)
5. Transport: PA(14:0/15:1(11Z)) [Endoplasmic Reticulum] => PA(14:0/15:1(11Z)) [Mitochondrial Outer Membrane]; transporter: ERMES COMPLEX (MMM1, MDM12, MDM10, MDM34)
6. Cytidine triphosphate + PA(14:0/15:1(11Z)) + Hydrogen Ion => CDP-DG(14:0/15:1(11Z)) + Pyrophosphate; enzyme: Phosphatidate cytidylyltransferase (CDS1, TAM41); EC 2.7.7.41
7. CDP-DG(14:0/15:1(11Z)) + Glycerol 3-phosphate => Cytidine monophosphate + PGP(16:0/16:0) + Hydrogen Ion; enzyme: CDP-diacylglycerol--glycerol-3-phosphate 3-phosphatidyltransferase (PGS1); EC 2.7.8.5
8. Water + PGP(16:0/16:0) => PG(16:0/16:0) + Phosphate; enzyme: Phosphatidylglycerophosphatase GEP4, mitochondrial (GEP4); EC 3.1.3.27
9. CDP-DG(16:1(11Z)/23:1(9Z)) + PG(16:0/16:0) => Cytidine monophosphate + CL(14:0/15:1(11Z)/16:1(11Z)/23:1(9Z)) + Hydrogen Ion; enzyme: Cardiolipin synthase (CMP-forming) (CRD1); EC 2.7.8.41
10. CL(14:0/15:1(11Z)/16:1(11Z)/23:1(9Z)) => CL(14:0/15:1(11Z)/16:1(11Z)/23:1(9Z)) (the change is not specified)
11. CL(14:0/15:1(11Z)/16:1(11Z)/23:1(9Z)) => 1-MLCL(0:0/16:0/16:0/16:0); enzyme: lipase Cldp1 (CENPK1137D_3078)
12. 1-MLCL(0:0/16:0/16:0/16:0) => 2-MLCL(16:0/16:0/16:0/0:0)
13. 2-MLCL(16:0/16:0/16:0/0:0) => 2-MLCL(16:0/16:0/16:0/0:0) (the change is not specified)
14. 2-MLCL(16:0/16:0/16:0/0:0) => CL(14:0/15:1(11Z)/16:1(11Z)/23:1(9Z)); enzyme: transacylase Taz1p (CENPK1137D_1833)

Proteins
Glycerol-3-phosphate O-acyltransferase 2 (GPT2, P36148); Glycerol-3-phosphate O-acyltransferase 1 (SCT1, P32784); acyl-CoA:lyso-phospholipid acyltransferase (ALE1, Q08548); Probable 1-acyl-sn-glycerol-3-phosphate acyltransferase (SLC1, P33333); Lipase 4 (TGL4, P36165); Lysophosphatidic acid:oleoyl-CoA acyltransferase 1 (LOA1, Q06508); Lipase 5 (TGL5, Q12043); CDP-diacylglycerol--glycerol-3-phosphate 3-phosphatidyltransferase (PGS1, P25578); Phosphatidate cytidylyltransferase, mitochondrial (TAM41, P53230); Phosphatidylglycerophosphatase GEP4, mitochondrial (GEP4, P38812); Protein UPS1, mitochondrial (UPS1, Q05776); Mitochondrial distribution and morphology protein 34 (MDM34, P53083); Phosphatidate cytidylyltransferase (CDS1, P38221); Mitochondrial distribution and morphology protein 35 (MDM35, O60200); Maintenance of mitochondrial morphology protein 1 (MMM1, P41800); Mitochondrial distribution and morphology protein 10 (MDM10, P18409); Mitochondrial distribution and morphology protein 12 (MDM12, Q92328); Cardiolipin synthase (CMP-forming) (CRD1, Q07560); lipase Cldp1 (CENPK1137D_3078, N1P9W4); transacylase Taz1p (CENPK1137D_1833, N1NWI7)

Metabolites
(2E)-Hexadecenoyl-CoA; 1-MLCL(0:0/16:0/16:0/16:0); 1-palmitoylglycerol 3-phosphate; 2-MLCL(16:0/16:0/16:0/0:0); CDP-DG(14:0/15:1(11Z)); CDP-DG(16:1(11Z)/23:1(9Z)); CL(14:0/15:1(11Z)/16:1(11Z)/23:1(9Z)); Coenzyme A; Cytidine monophosphate; Cytidine triphosphate; Glycerol 3-phosphate; Glycerone phosphate; Hydrogen Ion; NADP; NADPH; PA(14:0/15:1(11Z)); PG(16:0/16:0); PGP(16:0/16:0); Palmityl-CoA; Phosphate; Pyrophosphate; Water

References
PMID 8196651, PMID 7961476, PMID 15210723, PMID 7476212, PMID 8789261, PMID 9169874, PMID 11544256, PMID 8196765, PMID 24374639, PMID 7608137, PMID 1332308, PMID 8972579, PMID 8203164

Pathway: Cardiolipin Biosynthesis CL(14:0/15:1(11Z)/16:1(11Z)/23:1(9Z)) (SMP0007974, PW008832)